# Biosynthesis of secondary metabolites - Yersinia enterocolitica 2516-87 (part 2 of 3)
KEGG pathway yet01110
Organism: Yersinia enterocolitica 2516-87 (Prokaryotes > Bacteria > Enterobacteria > Yersinia)
Derived from the reference map by orthology, which does not show that the pathway is active here.

Leucine biosynthesis, 2-oxoisovalerate => 2-oxoisocaproate (module M00432, complete in this genome)
(3) (2R,3S)-3-Isopropylmalate => 4-Methyl-2-oxopentanoate. (2R,3S)-3-Isopropylmalate + NAD+ <=> (2S)-2-Isopropyl-3-oxosuccinate + NADH + H+ (R04426, EC 1.1.1.85). Catalysed by 3-isopropylmalate dehydrogenase: leuB (CH48_949). Then: 4-Methyl-2-oxopentanoate + CO2 <=> (2S)-2-Isopropyl-3-oxosuccinate (R01652). Non-enzymatic.

Phenylalanine biosynthesis, chorismate => phenylpyruvate => phenylalanine (module M00024, complete in this genome)
(1) Chorismate <=> Prephenate (R01715, EC 5.4.99.5). Catalysed by chorismate mutase / prephenate dehydratase: CH48_2563; chorismate mutase / prephenate dehydrogenase: tyrA (CH48_2562).
(2) Prephenate <=> Phenylpyruvate. Prephenate <=> Phenylpyruvate + H2O + CO2 (R01373, EC 4.2.1.51). Catalysed by chorismate mutase / prephenate dehydratase: CH48_2563.
(3) Phenylpyruvate <=> L-Phenylalanine. L-Phenylalanine + 2-Oxoglutarate <=> Phenylpyruvate + L-Glutamate (R00694, EC 2.6.1.1, 2.6.1.57, 2.6.1.9). Catalysed by aspartate aminotransferase: aspC (CH48_92); histidinol-phosphate aminotransferase: CH48_2509, hisC; aromatic-amino-acid transaminase: tyrB (CH48_2054).

Cysteine biosynthesis, serine => cysteine (module M00021, complete in this genome)
(1) L-Serine <=> O-Acetyl-L-serine. L-Serine + Acetyl-CoA <=> O-Acetyl-L-serine + CoA (R00586, EC 2.3.1.30). Catalysed by serine O-acetyltransferase: cysE (CH48_1765).
(2) O-Acetyl-L-serine + Hydrogen sulfide <=> L-Cysteine. O-Acetyl-L-serine + Hydrogen sulfide <=> L-Cysteine + Acetate (R00897, EC 2.5.1.47). Catalysed by cysteine synthase: CH48_2712, cysK (CH48_415).

C5 isoprenoid biosynthesis, non-mevalonate pathway (module M00096, partly present)
(1) D-Glyceraldehyde 3-phosphate + Pyruvate <=> 1-Deoxy-D-xylulose 5-phosphate. Pyruvate + D-Glyceraldehyde 3-phosphate <=> 1-Deoxy-D-xylulose 5-phosphate + CO2 (R05636, EC 2.2.1.7). Catalysed by 1-deoxy-D-xylulose-5-phosphate synthase: dxs (CH48_2683).
(2) 1-Deoxy-D-xylulose 5-phosphate <=> 2-C-Methyl-D-erythritol 4-phosphate. 2-C-Methyl-D-erythritol 4-phosphate + NADP+ <=> 1-Deoxy-D-xylulose 5-phosphate + NADPH + H+ (R05688, EC 1.1.1.267). Catalysed by 1-deoxy-D-xylulose-5-phosphate reductoisomerase: dxr (CH48_730).
(3) 2-C-Methyl-D-erythritol 4-phosphate <=> 4-(Cytidine 5'-diphospho)-2-C-methyl-D-erythritol. 2-C-Methyl-D-erythritol 4-phosphate + CTP <=> 4-(Cytidine 5'-diphospho)-2-C-methyl-D-erythritol + Diphosphate (R05633, EC 2.7.7.60). Catalysed by 2-C-methyl-D-erythritol 4-phosphate cytidylyltransferase: ispD (CH48_2476).
(4) 4-(Cytidine 5'-diphospho)-2-C-methyl-D-erythritol <=> 2-Phospho-4-(cytidine 5'-diphospho)-2-C-methyl-D-erythritol. 4-(Cytidine 5'-diphospho)-2-C-methyl-D-erythritol + ATP <=> 2-Phospho-4-(cytidine 5'-diphospho)-2-C-methyl-D-erythritol + ADP (R05634, EC 2.7.1.148). Catalysed by 4-diphosphocytidyl-2-C-methyl-D-erythritol kinase: ispE (CH48_3448).
(5) 2-Phospho-4-(cytidine 5'-diphospho)-2-C-methyl-D-erythritol <=> 2-C-Methyl-D-erythritol 2,4-cyclodiphosphate. 2-Phospho-4-(cytidine 5'-diphospho)-2-C-methyl-D-erythritol <=> 2-C-Methyl-D-erythritol 2,4-cyclodiphosphate + CMP (R05637, EC 4.6.1.12). Catalysed by 2-C-methyl-D-erythritol 2,4-cyclodiphosphate synthase: ispF (CH48_2477).
(6) 2-C-Methyl-D-erythritol 2,4-cyclodiphosphate <=> 1-Hydroxy-2-methyl-2-butenyl 4-diphosphate. 2-C-Methyl-D-erythritol 2,4-cyclodiphosphate + 2 Reduced ferredoxin <=> 1-Hydroxy-2-methyl-2-butenyl 4-diphosphate + H2O + 2 Oxidized ferredoxin (R08689, EC 1.17.7.1). Catalysed by (E)-4-hydroxy-3-methylbut-2-enyl-diphosphate synthase: ispG (CH48_537). Alternatively: 1-Hydroxy-2-methyl-2-butenyl 4-diphosphate + H2O + Oxidized flavodoxin <=> 2-C-Methyl-D-erythritol 2,4-cyclodiphosphate + Reduced flavodoxin (R10859, EC 1.17.7.3). Catalysed by (E)-4-hydroxy-3-methylbut-2-enyl-diphosphate synthase: ispG.
(7) 1-Hydroxy-2-methyl-2-butenyl 4-diphosphate <=> Isopentenyl diphosphate. 1-Hydroxy-2-methyl-2-butenyl 4-diphosphate + 2 Reduced ferredoxin + 2 H+ <=> Isopentenyl diphosphate + 2 Oxidized ferredoxin + H2O (R05884, EC 1.17.7.4). Catalysed by 4-hydroxy-3-methylbut-2-en-1-yl diphosphate reductase: ispH (CH48_984).
(8) Isopentenyl diphosphate <=> Dimethylallyl diphosphate. Reaction R01123. No gene is listed for this step.

Lysine biosynthesis, DAP aminotransferase pathway, aspartate => lysine (module M00527, partly present)
(1) L-Aspartate <=> 4-Phospho-L-aspartate. Reaction R00480 (CH48_2030, CH48_1004, CH48_1796), as in step 1 of module M00018.
(2) 4-Phospho-L-aspartate <=> L-Aspartate 4-semialdehyde. Reaction R02291 (asd), as in step 2 of module M00018.
(3) L-Aspartate 4-semialdehyde <=> (2S,4S)-4-Hydroxy-2,3,4,5-tetrahydrodipicolinate. L-Aspartate 4-semialdehyde + Pyruvate <=> (2S,4S)-4-Hydroxy-2,3,4,5-tetrahydrodipicolinate + H2O (R10147, EC 4.3.3.7). Catalysed by 4-hydroxy-tetrahydrodipicolinate synthase: dapA (CH48_476).
(4) (2S,4S)-4-Hydroxy-2,3,4,5-tetrahydrodipicolinate <=> 2,3,4,5-Tetrahydrodipicolinate. 2,3,4,5-Tetrahydrodipicolinate + NAD+ + H2O <=> (2S,4S)-4-Hydroxy-2,3,4,5-tetrahydrodipicolinate + NADH + H+ (R04198, EC 1.17.1.8). Catalysed by 4-hydroxy-tetrahydrodipicolinate reductase: dapB (CH48_983). Alternatively: 2,3,4,5-Tetrahydrodipicolinate + NADP+ + H2O <=> (2S,4S)-4-Hydroxy-2,3,4,5-tetrahydrodipicolinate + NADPH + H+ (R04199, EC 1.17.1.8). Catalysed by 4-hydroxy-tetrahydrodipicolinate reductase: dapB.
(5) 2,3,4,5-Tetrahydrodipicolinate <=> LL-2,6-Diaminoheptanedioate. Reaction R07613. No gene is listed for this step.
(6) LL-2,6-Diaminoheptanedioate <=> meso-2,6-Diaminoheptanedioate (R02735, EC 5.1.1.7). Catalysed by diaminopimelate epimerase: dapF (CH48_1888).
(7) meso-2,6-Diaminoheptanedioate <=> L-Lysine. meso-2,6-Diaminoheptanedioate <=> L-Lysine + CO2 (R00451, EC 4.1.1.20). Catalysed by diaminopimelate decarboxylase: lysA (CH48_782).

Ornithine-ammonia cycle (module M00978, partly present)
(1) Ammonia <=> L-Glutamine. ATP + L-Glutamate + Ammonia <=> ADP + Orthophosphate + L-Glutamine (R00253, EC 6.3.1.2). Catalysed by glutamine synthetase: glnA (CH48_1710).
(2) L-Glutamine <=> Carbamoyl phosphate. 2 ATP + L-Glutamine + HCO3- + H2O <=> 2 ADP + Orthophosphate + L-Glutamate + Carbamoyl phosphate (R00575, EC 6.3.5.5). Catalysed by carbamoyl-phosphate synthase large subunit: carB (CH48_981); carbamoyl-phosphate synthase small subunit: carA (CH48_982).
(3) Carbamoyl phosphate <=> L-Citrulline. Carbamoyl phosphate + L-Ornithine <=> Orthophosphate + L-Citrulline (R01398, EC 2.1.3.3). Catalysed by ornithine carbamoyltransferase: argF (CH48_1104).
(4) L-Citrulline <=> N-(L-Arginino)succinate. ATP + L-Citrulline + L-Aspartate <=> AMP + Diphosphate + N-(L-Arginino)succinate (R01954, EC 6.3.4.5). Catalysed by argininosuccinate synthase: argG (CH48_3205).
(5) N-(L-Arginino)succinate <=> L-Arginine. N-(L-Arginino)succinate <=> Fumarate + L-Arginine (R01086, EC 4.3.2.1). Catalysed by argininosuccinate lyase: argH (CH48_1802).
(6) L-Arginine <=> CO2 + Ammonia. Reaction R13308. No gene is listed for this step.

Trehalose biosynthesis, D-glucose-1P => trehalose (module M00565, partly present)
(1) D-Glucose 1-phosphate <=> ADP-glucose. ATP + D-Glucose 1-phosphate <=> Diphosphate + ADP-glucose (R00948, EC 2.7.7.27). Catalysed by glucose-1-phosphate adenylyltransferase: glgC (CH48_1462).
(2) ADP-glucose <=> Amylose. ADP-glucose + Amylose <=> ADP + Amylose (R02421, EC 2.4.1.21). Catalysed by starch synthase: glgA (CH48_1461).
(3) Amylose <=> Starch (R02110, EC 2.4.1.18). Catalysed by 1,4-alpha-glucan branching enzyme: glgB (CH48_1464).
(4) Starch <=> Maltodextrin. Reaction R11261. No gene is listed for this step.
(5) Maltodextrin <=> 1-alpha-D-[(1->4)-alpha-D-Glucosyl](n-1)-alpha-D-glucopyranoside. Reaction R01824. No gene is listed for this step.
(6) 1-alpha-D-[(1->4)-alpha-D-Glucosyl](n-1)-alpha-D-glucopyranoside <=> alpha,alpha-Trehalose. Reaction R11256. No gene is listed for this step.

C10-C20 isoprenoid biosynthesis, bacteria (module M00364, partly present)
(1) Dimethylallyl diphosphate + Isopentenyl diphosphate <=> Geranyl diphosphate. Dimethylallyl diphosphate + Isopentenyl diphosphate <=> Diphosphate + Geranyl diphosphate (R01658, EC 2.5.1.1). Catalysed by farnesyl diphosphate synthase: CH48_2684.
(2) Geranyl diphosphate + Isopentenyl diphosphate <=> trans,trans-Farnesyl diphosphate. Geranyl diphosphate + Isopentenyl diphosphate <=> Diphosphate + trans,trans-Farnesyl diphosphate (R02003, EC 2.5.1.10). Catalysed by farnesyl diphosphate synthase: CH48_2684.
(3) trans,trans-Farnesyl diphosphate + Isopentenyl diphosphate <=> Geranylgeranyl diphosphate. Reaction R02061. No gene is listed for this step.

dTDP-L-Rha biosynthesis, Glc-1P => dTDP-L-Rha (module M00793, partly present)
(1) D-Glucose 1-phosphate <=> dTDP-glucose. dTTP + D-Glucose 1-phosphate <=> Diphosphate + dTDP-glucose (R02328, EC 2.7.7.24). Catalysed by glucose-1-phosphate thymidylyltransferase: rfbA (CH48_1867).
(2) dTDP-glucose <=> dTDP-4-oxo-6-deoxy-D-glucose. dTDP-glucose <=> dTDP-4-oxo-6-deoxy-D-glucose + H2O (R06513, EC 4.2.1.46). Catalysed by dTDP-glucose 4,6-dehydratase: rfbB (CH48_1866).
(3) dTDP-4-oxo-6-deoxy-D-glucose <=> dTDP-4-dehydro-beta-L-rhamnose. Reaction R06514. No gene is listed for this step.
(4) dTDP-4-dehydro-beta-L-rhamnose <=> dTDP-L-rhamnose. Reaction R02777. No gene is listed for this step.

Further reactions
* 3-Oxo-OPC8-CoA <=> OPC6-CoA. OPC6-CoA + Acetyl-CoA <=> CoA + 3-Oxo-OPC8-CoA (R07891, EC 2.3.1.16). Catalysed by acetyl-CoA acyltransferase: fadA (CH48_1965), fadI (CH48_380).
* 3-Oxo-OPC6-CoA <=> OPC4-CoA. OPC4-CoA + Acetyl-CoA <=> CoA + 3-Oxo-OPC6-CoA (R07895, EC 2.3.1.16). Catalysed by acetyl-CoA acyltransferase: fadA, fadI.
* 3-Oxo-OPC4-CoA <=> (+)-7-Isojasmonic acid CoA. (+)-7-Isojasmonic acid CoA + Acetyl-CoA <=> CoA + 3-Oxo-OPC4-CoA (R07899, EC 2.3.1.16). Catalysed by acetyl-CoA acyltransferase: fadA, fadI.
* L-Phenylalanine <=> trans-Cinnamate. L-Phenylalanine <=> trans-Cinnamate + Ammonia (R00697, EC 4.3.1.24). Catalysed by phenylalanine ammonia-lyase: CH48_2792.
* Acetyl-CoA <=> Acetoacetyl-CoA. 2 Acetyl-CoA <=> CoA + Acetoacetyl-CoA (R00238, EC 2.3.1.16). Catalysed by acetyl-CoA acyltransferase: fadA, fadI.
* trans-Anhydromevalonate 5-phosphate <=> Isopentenyl phosphate. trans-Anhydromevalonate 5-phosphate <=> Isopentenyl phosphate + CO2 (R12895, EC 4.1.1.126). Catalysed by flavin prenyltransferase: CH48_337.
* 2-Phosphoglycolate <=> Glycolate. 2-Phosphoglycolate + H2O <=> Glycolate + Orthophosphate (R01334, EC 3.1.3.18). Catalysed by phosphoglycolate phosphatase: gph (CH48_1413).
* Hydrogen peroxide <=> Oxygen. 2 Hydrogen peroxide <=> Oxygen + 2 H2O (R00009, EC 1.11.1.6). Catalysed by catalase: katA (CH48_278).
* Glycine <=> L-Serine. 5,10-Methylenetetrahydrofolate + Glycine + H2O <=> Tetrahydrofolate + L-Serine (R00945, EC 2.1.2.1). Catalysed by glycine hydroxymethyltransferase: CH48_563.
* Hydroxypyruvate <=> D-Glycerate. D-Glycerate + NAD+ <=> Hydroxypyruvate + NADH + H+ (R01388, EC 1.1.1.81). Catalysed by glyoxylate/hydroxypyruvate/2-ketogluconate reductase: CH48_1620; glyoxylate/hydroxypyruvate reductase: CH48_3462.
* Hydroxypyruvate <=> D-Glycerate. D-Glycerate + NADP+ <=> Hydroxypyruvate + NADPH + H+ (R01392, EC 1.1.1.79, 1.1.1.81). Catalysed by glyoxylate/hydroxypyruvate/2-ketogluconate reductase: CH48_1620; glyoxylate/hydroxypyruvate reductase: CH48_3462.
* Glycine <=> Ammonia. Glycine + Tetrahydrofolate + NAD+ <=> 5,10-Methylenetetrahydrofolate + Ammonia + CO2 + NADH + H+ (R01221, EC 1.4.1.27). Catalysed by glycine cleavage system P protein (glycine dehydrogenase): gcvP (CH48_849); dihydrolipoyl dehydrogenase: CH48_1810, lpdA (CH48_906); glycine cleavage system T protein (aminomethyltransferase): gcvT (CH48_851); glycine cleavage system H protein: gcvH (CH48_850).
* 3,4-Dihydroxy-L-phenylalanine <=> 4,5-seco-Dopa. 3,4-Dihydroxy-L-phenylalanine + Oxygen <=> 4,5-seco-Dopa (R08836, EC 1.13.11.-). Catalysed by 4,5-DOPA dioxygenase extradiol: CH48_2251.
* D-Fructose 6-phosphate <=> D-Mannose 6-phosphate. D-Mannose 6-phosphate <=> D-Fructose 6-phosphate (R00772, EC 5.3.1.8). Catalysed by mannose-6-phosphate isomerase: manA (CH48_1564), manA (CH48_3834).
* D-Mannose 6-phosphate <=> D-Mannose 1-phosphate (R01818, EC 5.4.2.8). Catalysed by phosphomannomutase: CH48_3095.
* D-Mannose 1-phosphate <=> GDP-mannose. GTP + D-Mannose 1-phosphate <=> Diphosphate + GDP-mannose (R00885, EC 2.7.7.13). Catalysed by mannose-1-phosphate guanylyltransferase: CH48_3094.
* Anthraniloyl-CoA <=> 2-Methylquinolin-4-ol. Anthraniloyl-CoA + 2 Malonyl-CoA <=> 2-Methylquinolin-4-ol + 3 CO2 + 3 CoA (R12049, EC 2.3.1.-). Catalysed by acyl carrier protein: CH48_2506, acpP (CH48_3).
* Indoleglycerol phosphate <=> Indole. Indoleglycerol phosphate <=> Indole + D-Glyceraldehyde 3-phosphate (R02340, EC 4.2.1.20). Catalysed by tryptophan synthase alpha chain: trpA; tryptophan synthase beta chain: trpB.
* L-Methionine <=> S-Adenosyl-L-methionine. Orthophosphate + Diphosphate + S-Adenosyl-L-methionine <=> ATP + L-Methionine + H2O (R00177, EC 2.5.1.6). Catalysed by S-adenosylmethionine synthetase: metK (CH48_2435).
* Prephenate <=> L-Arogenate. Oxaloacetate + L-Arogenate <=> L-Aspartate + Prephenate (R01731, EC 2.6.1.57). Catalysed by aromatic-amino-acid transaminase: tyrB.
* L-Arogenate <=> L-Phenylalanine. L-Arogenate <=> L-Phenylalanine + H2O + CO2 (R00691, EC 4.2.1.51). Catalysed by chorismate mutase / prephenate dehydratase: CH48_2563.
* L-Lysine <=> Cadaverine. L-Lysine <=> Cadaverine + CO2 (R00462, EC 4.1.1.18). Catalysed by lysine decarboxylase: CH48_717.
* L-Glutamate + L-Cysteine => gamma-L-Glutamyl-L-cysteine. ATP + L-Glutamate + L-Cysteine <=> ADP + Orthophosphate + gamma-L-Glutamyl-L-cysteine (R00894, EC 6.3.2.2). Catalysed by glutamate---cysteine ligase: gshA (CH48_2548).
* trans,trans-Farnesyl diphosphate <=> di-trans,poly-cis-Undecaprenyl diphosphate. trans,trans-Farnesyl diphosphate + 8 Isopentenyl diphosphate <=> di-trans,poly-cis-Undecaprenyl diphosphate + 8 Diphosphate (R06447, EC 2.5.1.31). Catalysed by undecaprenyl diphosphate synthase: uppS (CH48_729).
* trans,trans-Farnesyl diphosphate <=> all-trans-Octaprenyl diphosphate. trans,trans-Farnesyl diphosphate + 5 Isopentenyl diphosphate <=> all-trans-Octaprenyl diphosphate + 5 Diphosphate (R09248, EC 2.5.1.90). Catalysed by octaprenyl-diphosphate synthase: ispB (CH48_1173).
* Acyl-carrier protein + Malonyl-CoA <=> Malonyl-[acyl-carrier protein]. Malonyl-CoA + Acyl-carrier protein <=> CoA + Malonyl-[acyl-carrier protein] (R01626, EC 2.3.1.39). Catalysed by [acyl-carrier-protein] S-malonyltransferase: fabD (CH48_5).
* Acetyl-CoA <=> Malonyl-CoA. ATP + Acetyl-CoA + HCO3- <=> ADP + Orthophosphate + Malonyl-CoA (R00742, EC 6.4.1.2). Catalysed by acetyl-CoA carboxylase, biotin carboxylase subunit: accC (CH48_2084); acetyl-CoA carboxylase carboxyl transferase subunit alpha: accA (CH48_718); acetyl-CoA carboxylase carboxyl transferase subunit beta: accD (CH48_342); acetyl-CoA carboxylase biotin carboxyl carrier protein: accB (CH48_2085).
* Acetate <=> Acetyl-CoA. ATP + Acetate + CoA <=> AMP + Diphosphate + Acetyl-CoA (R00235, EC 6.2.1.1). Catalysed by acetyl-CoA synthetase: acs (CH48_1311).
* Propanoyl-CoA + Acetyl-CoA <=> 2-Methylacetoacetyl-CoA. Propanoyl-CoA + Acetyl-CoA <=> CoA + 2-Methylacetoacetyl-CoA (R00927, EC 2.3.1.16). Catalysed by acetyl-CoA acyltransferase: fadA, fadI.
* Malonyl-CoA <=> Dodecanoyl-[acyl-carrier protein]. Malonyl-CoA + Acetyl-CoA <=> Dodecanoyl-[acyl-carrier protein] (R11671). Catalysed by 3-oxoacyl-[acyl-carrier protein] reductase: CH48_2507, CH48_3751, fabG (CH48_4); [acyl-carrier-protein] S-malonyltransferase: fabD.
* L-Aspartate <=> Oxaloacetate. L-Aspartate + 2-Oxoglutarate <=> Oxaloacetate + L-Glutamate (R00355, EC 2.6.1.1). Catalysed by aspartate aminotransferase: aspC.
* Oxaloacetate <=> Phosphoenolpyruvate. ATP + Oxaloacetate <=> ADP + Phosphoenolpyruvate + CO2 (R00341, EC 4.1.1.49). Catalysed by phosphoenolpyruvate carboxykinase (ATP): pckA (CH48_1430).
* Phosphoenolpyruvate + Glycerone <=> Pyruvate + Glycerone phosphate (R01012, EC 2.7.1.121). Catalysed by phosphoenolpyruvate---glycerone phosphotransferase subunit DhaK: dhaK (CH48_1060).
* Pyruvate <=> Phosphoenolpyruvate. ATP + Pyruvate + H2O <=> AMP + Phosphoenolpyruvate + Orthophosphate (R00199, EC 2.7.9.2). Catalysed by pyruvate, water dikinase: ppsA (CH48_3645).
* Pyruvate <=> Phosphoenolpyruvate. ATP + Pyruvate <=> ADP + Phosphoenolpyruvate (R00200, EC 2.7.1.40). Catalysed by pyruvate kinase: pyk (CH48_3536), pyk (CH48_3658).
* Pyruvate <=> Acetyl-CoA. Pyruvate + CoA + NAD+ <=> Acetyl-CoA + CO2 + NADH + H+ (R00209, EC 1.2.1.104). Catalysed by pyruvate dehydrogenase E1 component: aceE (CH48_908); dihydrolipoyl dehydrogenase: CH48_1810, lpdA; pyruvate dehydrogenase E2 component (dihydrolipoyllysine-residue acetyltransferase): aceF (CH48_907).
* Pyruvate <=> Acetyl-CoA. 2 Reduced ferredoxin + Acetyl-CoA + CO2 + 2 H+ <=> 2 Oxidized ferredoxin + Pyruvate + CoA (R01196, EC 1.2.7.1). Catalysed by pyruvate-ferredoxin/flavodoxin oxidoreductase: nifJ (CH48_3723).
* 4-Coumarate <=> 4-Hydroxystyrene. 4-Coumarate <=> 4-Hydroxystyrene + CO2 (R02952, EC 4.1.1.102). Catalysed by flavin prenyltransferase: CH48_337.
* L-Tyrosine <=> 3-(4-Hydroxyphenyl)pyruvate. L-Tyrosine + 2-Oxoglutarate <=> 3-(4-Hydroxyphenyl)pyruvate + L-Glutamate (R00734, EC 2.6.1.1, 2.6.1.57, 2.6.1.9). Catalysed by aspartate aminotransferase: aspC; histidinol-phosphate aminotransferase: CH48_2509, hisC; aromatic-amino-acid transaminase: tyrB.
* Dimethylallyl diphosphate <=> tRNA containing 6-isopentenyladenosine. Dimethylallyl diphosphate + tRNA adenine <=> Diphosphate + tRNA containing 6-isopentenyladenosine (R01122, EC 2.5.1.75). Catalysed by tRNA dimethylallyltransferase: miaA (CH48_1218).
* Dimethylallyl diphosphate <=> 1-Hydroxy-2-methyl-2-butenyl 4-diphosphate. Dimethylallyl diphosphate + 2 Oxidized ferredoxin + H2O <=> 1-Hydroxy-2-methyl-2-butenyl 4-diphosphate + 2 Reduced ferredoxin + 2 H+ (R08210, EC 1.17.7.4). Catalysed by 4-hydroxy-3-methylbut-2-en-1-yl diphosphate reductase: ispH.
* Menaquinone <=> Menaquinol. Menaquinone + H+ + NADH <=> Menaquinol + NAD+ (R02964, EC 1.6.5.2). Catalysed by NAD(P)H dehydrogenase (quinone): wrbA (CH48_3363); NAD(P)H dehydrogenase (quinone): CH48_4087.
* 2,3-Dihydroxybenzoate <=> Enterochelin. 6 ATP + 3 2,3-Dihydroxybenzoate + 3 L-Serine <=> Enterochelin + 6 AMP + 6 Diphosphate (R07644, EC 6.3.2.14). Catalysed by enterobactin synthetase component D / holo-[acyl-carrier protein] synthase: CH48_3238.
* Phylloquinol <=> Phylloquinone. Phylloquinone + NADH + H+ <=> Phylloquinol + NAD+ (R03816, EC 1.6.5.2). Catalysed by NAD(P)H dehydrogenase (quinone): wrbA; NAD(P)H dehydrogenase (quinone): CH48_4087.
* (S)-2-Acetolactate <=> (R)-Acetoin. (S)-2-Acetolactate <=> (R)-Acetoin + CO2 (R02948, EC 4.1.1.5). Catalysed by acetolactate decarboxylase: budA (CH48_1467).
* L-Valine <=> 3-Methyl-2-oxobutanoic acid. L-Valine + Pyruvate <=> 3-Methyl-2-oxobutanoic acid + L-Alanine (R01215, EC 2.6.1.66). Catalysed by valine--pyruvate aminotransferase: CH48_1622; alanine-synthesizing transaminase: CH48_313.
* 2-Oxoglutarate <=> Succinyl-CoA. 2-Oxoglutarate + CoA + NAD+ <=> Succinyl-CoA + CO2 + NADH + H+ (R08549, EC 1.2.1.105). Catalysed by 2-oxoglutarate dehydrogenase E1 component: sucA (CH48_2882); dihydrolipoyl dehydrogenase: CH48_1810, lpdA; 2-oxoglutarate dehydrogenase E2 component (dihydrolipoamide succinyltransferase): sucB (CH48_2883).
* L-Glutamate <=> 2-Oxoglutarate. 2 L-Glutamate + NADP+ <=> L-Glutamine + 2-Oxoglutarate + NADPH + H+ (R00114, EC 1.4.1.13). Catalysed by glutamate synthase (NADPH) large chain: CH48_2179; glutamate synthase (NADPH) small chain: CH48_2178.
* L-Glutamate <=> L-Glutamyl 5-phosphate. ATP + L-Glutamate <=> ADP + L-Glutamyl 5-phosphate (R00239, EC 2.7.2.11). Catalysed by glutamate 5-kinase: proB (CH48_2635).
* L-Glutamate <=> N-Acetyl-L-glutamate. Acetyl-CoA + L-Glutamate <=> CoA + N-Acetyl-L-glutamate (R00259, EC 2.3.1.1). Catalysed by amino-acid N-acetyltransferase: argA (CH48_760).
* N-Acetyl-L-glutamate <=> N-Acetyl-L-glutamate 5-phosphate. ATP + N-Acetyl-L-glutamate <=> ADP + N-Acetyl-L-glutamate 5-phosphate (R02649, EC 2.7.2.8). Catalysed by acetylglutamate kinase: argB (CH48_1801).
* Uroporphyrinogen I <=> Coproporphyrinogen I. Uroporphyrinogen I <=> Coproporphyrinogen I + 4 CO2 (R04972, EC 4.1.1.37). Catalysed by uroporphyrinogen decarboxylase: hemE.
* Heme <=> Heme O. Heme + H2O + trans,trans-Farnesyl diphosphate <=> Heme O + Diphosphate (R07411, EC 2.5.1.141). Catalysed by heme o synthase: cyoE (CH48_2691).
* 3-Phospho-D-glycerate <=> 3-Phospho-D-glyceroyl phosphate. ATP + 3-Phospho-D-glycerate <=> ADP + 3-Phospho-D-glyceroyl phosphate (R01512, EC 2.7.2.3). Catalysed by phosphoglycerate kinase: CH48_2443.
* 3-Phospho-D-glycerate <=> 3-Phosphonooxypyruvate. 3-Phospho-D-glycerate + NAD+ <=> 3-Phosphonooxypyruvate + NADH + H+ (R01513, EC 1.1.1.95). Catalysed by D-3-phosphoglycerate dehydrogenase / 2-oxoglutarate reductase: serA (CH48_2453).
* L-Serine <=> Pyruvate. L-Serine <=> Pyruvate + Ammonia (R00220, EC 4.3.1.17, 4.3.1.19). Catalysed by L-serine dehydratase: CH48_173, CH48_4043; threonine dehydratase: ilvA (CH48_1254), CH48_1629, ilvA (CH48_1839).
* L-Serine <=> O-Phospho-L-serine. O-Phospho-L-serine + H2O <=> L-Serine + Orthophosphate (R00582, EC 3.1.3.3). Catalysed by phosphoserine phosphatase: serB (CH48_1022).
* O-Phospho-L-serine <=> 3-Phosphonooxypyruvate. O-Phospho-L-serine + 2-Oxoglutarate <=> 3-Phosphonooxypyruvate + L-Glutamate (R04173, EC 2.6.1.52). Catalysed by phosphoserine aminotransferase: serC (CH48_116).
* L-Serine <=> L-Cysteine. L-Serine + Hydrogen sulfide <=> L-Cysteine + H2O (R00891, EC 4.2.1.22). Catalysed by cystathionine beta-synthase: CH48_177.
* L-Serine <=> L-Cystathionine. L-Serine + L-Homocysteine <=> L-Cystathionine + H2O (R01290, EC 4.2.1.22). Catalysed by cystathionine beta-synthase: CH48_177.
* L-Cystathionine <=> L-Cysteine. L-Cystathionine + H2O <=> L-Cysteine + Ammonia + 2-Oxobutanoate (R01001, EC 4.4.1.1). Catalysed by cystathionine gamma-lyase: CH48_178.
* L-Cystathionine <=> L-Homocysteine. L-Cystathionine + H2O <=> L-Homocysteine + Ammonia + Pyruvate (R01286, EC 4.4.1.13). Catalysed by cysteine-S-conjugate beta-lyase: metC (CH48_2271); cysteine-S-conjugate beta-lyase: CH48_3839.
* L-Homocysteine <=> L-Methionine. 5-Methyltetrahydrofolate + L-Homocysteine <=> Tetrahydrofolate + L-Methionine (R00946, EC 2.1.1.13). Catalysed by 5-methyltetrahydrofolate--homocysteine methyltransferase: metH (CH48_2026).
* 2-(2'-Methylthio)ethylmalic acid <=> 3-(2'-Methylthio)ethylmalic acid (R08620, EC 4.2.1.170). Catalysed by 3-isopropylmalate/(R)-2-methylmalate dehydratase large subunit: leuC.
* 2-Oxo-5-methylthiopentanoic acid <=> Homomethionine. 2-Oxo-5-methylthiopentanoic acid + L-Amino acid <=> Homomethionine + 2-Oxo acid (R08622, EC 2.6.1.-). Catalysed by branched-chain amino acid aminotransferase: ilvE.
* L-Homocysteine <=> L-Methionine. 5-Methyltetrahydropteroyltri-L-glutamate + L-Homocysteine <=> Tetrahydropteroyltri-L-glutamate + L-Methionine (R04405, EC 2.1.1.14). Catalysed by 5-methyltetrahydropteroyltriglutamate--homocysteine methyltransferase: metE (CH48_1946).
* D-Glycerate <=> 2-Phospho-D-glycerate. D-Glycerate + ATP <=> 2-Phospho-D-glycerate + ADP (R08572, EC 2.7.1.165). Catalysed by glycerate 2-kinase: CH48_1248.
* 2-Phospho-D-glycerate <=> Phosphoenolpyruvate. 2-Phospho-D-glycerate <=> Phosphoenolpyruvate + H2O (R00658, EC 4.2.1.11). Catalysed by enolase 1/2/3: eno (CH48_858).
* 2-Phospho-D-glycerate <=> 3-Phospho-D-glycerate (R01518, EC 5.4.2.11, 5.4.2.12). Catalysed by 2,3-bisphosphoglycerate-dependent phosphoglycerate mutase: gpmA (CH48_2907); 2,3-bisphosphoglycerate-independent phosphoglycerate mutase: gpmI (CH48_1760); 2,3-bisphosphoglycerate-dependent phosphoglycerate mutase: CH48_1007.
* Ammonia <=> L-Glutamine. L-Glutamine + H2O <=> L-Glutamate + Ammonia (R00256, EC 3.5.1.2, 6.3.5.5). Catalysed by glutaminase: glsA (CH48_2227), glsA (CH48_2415), glsA (CH48_3999); carbamoyl-phosphate synthase large subunit: carB; carbamoyl-phosphate synthase small subunit: carA.
* L-Proline <=> (S)-1-Pyrroline-5-carboxylate. L-Proline + NAD+ <=> (S)-1-Pyrroline-5-carboxylate + NADH + H+ (R01248, EC 1.5.1.2). Catalysed by pyrroline-5-carboxylate reductase: proC (CH48_2421).
* L-Proline <=> (S)-1-Pyrroline-5-carboxylate. L-Proline + NADP+ <=> (S)-1-Pyrroline-5-carboxylate + NADPH + H+ (R01251, EC 1.5.1.2). Catalysed by pyrroline-5-carboxylate reductase: proC.
* L-Proline <=> (S)-1-Pyrroline-5-carboxylate. L-Proline + Quinone <=> (S)-1-Pyrroline-5-carboxylate + Hydroquinone (R01253, EC 1.5.5.2). Catalysed by RHH-type transcriptional regulator, proline utilization regulon repressor / proline dehydrogenase / delta 1-pyrroline-5-carboxylate dehydrogenase: CH48_3355.
* ATP + Glycerol <=> ADP + sn-Glycerol 3-phosphate (R00847, EC 2.7.1.30). Catalysed by glycerol kinase: glpK (CH48_1783).
* Links Glycerol and Glycerone. Glycerol + NAD+ <=> Glycerone + NADH + H+ (R01034, EC 1.1.1.6). Catalysed by glycerol dehydrogenase: dhaD (CH48_1061).
* Links Triacylglycerol and 1,2-Diacyl-sn-glycerol. Triacylglycerol + H2O <=> 1,2-Diacyl-sn-glycerol + Fatty acid (R02250, EC 3.1.1.3). Catalysed by triacylglycerol lipase: CH48_3438.
* Phosphatidate <=> CDP-diacylglycerol. CDP-diacylglycerol + H2O <=> CMP + Phosphatidate (R01797, EC 3.6.1.26). Catalysed by CDP-diacylglycerol pyrophosphatase: CH48_1511.
* CDP-diacylglycerol <=> Phosphatidylserine. CDP-diacylglycerol + L-Serine <=> CMP + Phosphatidylserine (R01800, EC 2.7.8.8). Catalysed by CDP-diacylglycerol---serine O-phosphatidyltransferase: pssA (CH48_2578).
* Phosphatidylserine <=> Phosphatidylethanolamine. Phosphatidylserine <=> Phosphatidylethanolamine + CO2 (R02055, EC 4.1.1.65). Catalysed by phosphatidylserine decarboxylase: psd (CH48_1228).
* Phosphatidate <=> CDP-diacylglycerol. CTP + Phosphatidate <=> Diphosphate + CDP-diacylglycerol (R01799, EC 2.7.7.41). Catalysed by phosphatidate cytidylyltransferase: cdsA (CH48_728).
* Phosphatidate <=> 1-Acyl-sn-glycerol 3-phosphate. Phosphatidate + CoA <=> 1-Acyl-sn-glycerol 3-phosphate + Acyl-CoA (R02241, EC 2.3.1.51). Catalysed by 1-acyl-sn-glycerol-3-phosphate acyltransferase: plsC (CH48_2264).
* 1,2-Diacyl-sn-glycerol <=> Phosphatidate. ATP + 1,2-Diacyl-sn-glycerol <=> ADP + Phosphatidate (R02240, EC 2.7.1.107). Catalysed by diacylglycerol kinase (ATP): dgkA (CH48_2043).
